Glyoxylate and dicarboxylate metabolism in Gardnerella vaginalis JCP8070
Subsystem of 1261065.4 (emmamglass/bacterialvaginosis_interactions), a genome-scale metabolic model of Gardnerella vaginalis JCP8070. It holds 3 reactions and 5 genes.
The model file names no subsystems; reactions are grouped by the subsystem or pathway that their identifiers have in BiGG, VMH, KEGG or MetaCyc, so a group may be only a fragment of its pathway.
Gene identifiers with a prefix, such as gvh:HMPREF9231_0751, appear to be sequence matches in KEGG and can belong to other species.

- 2-Phosphoglycolate + H2O → Glycolate + Phosphate in the cytosol. Phosphoglycolate Phosphatase, Glyoxysomal (EC 3.1.3.18), encoded by gvh:HMPREF9231_0751 or acac:EYQ97_09225 or cgy:CGLY_10085.
- H2O + 10-Formyltetrahydrofolate ⇌ Formate + H+ + Tetrahydrofolate in the cytosol. Formyltetrahydrofolate Hydrolase (EC 3.5.1.10), encoded by hae:halTADL_3051.
- 1,2-Ethanediol + NAD ⇌ NADH + H+ + Glycolaldehyde in the cytosol. 1,2-Ethanediol:Nad+ Oxidoreductase (EC 1.1.1.77), encoded by gvh:HMPREF9231_0868.

Genes: gvh:HMPREF9231_0751, acac:EYQ97_09225, cgy:CGLY_10085, hae:halTADL_3051, gvh:HMPREF9231_0868